Sulfur cycle - Arthrobacter sp. ATA002
KEGG pathway arta01320
Organism: Arthrobacter sp. ATA002 (Prokaryotes > Bacteria > Actinomycetota > Arthrobacter)
Genes are placed on KEGG's reference pathway by orthology. The organism may not use every step.
Only part of this genome's gene assignments is listed here.
Class: Pathway map

[Reactions]
Hydrogen sulfide => L-Cysteine. O-Acetyl-L-serine + Hydrogen sulfide <=> L-Cysteine + Acetate (R00897, EC 2.5.1.47). Catalysed by cysteine synthase: cysK (OL239_07595).

[Modules complete in this genome]
Cysteine biosynthesis, serine => cysteine (M00021)
